A KEGG organism pathway
Organism: Staphylococcus aureus subsp. aureus HO 5096 0412 (MRSA) (Prokaryotes > Bacteria > Bacilli > Staphylococcus)
Derived from the reference map by orthology, which does not show that the pathway is active here.

[Reactions]
D-Glucose 1-phosphate <=> D-Glucose 6-phosphate (R08639, EC 5.4.2.2). Catalysed by phosphoglucomutase: SAEMRSA15_23900.
1D-myo-Inositol 3-phosphate => myo-Inositol. 1D-myo-Inositol 3-phosphate + H2O <=> myo-Inositol + Orthophosphate (R01187, EC 3.1.3.25). Catalysed by myo-inositol-1(or 4)-monophosphatase: SAEMRSA15_09370, SAEMRSA15_22090.
D-Glucose => D-Glucose 6-phosphate. ATP + D-Glucose <=> ADP + D-Glucose 6-phosphate (R00299, EC 2.7.1.2). Catalysed by glucokinase: glkA (SAEMRSA15_14670).

Name of this pathway: Streptomycin biosynthesis - Staphylococcus aureus subsp. aureus HO 5096 0412 (MRSA)
KEGG pathway sux00521
Class: Metabolism > Biosynthesis of other secondary metabolites
